Retinol metabolism in Homo sapiens
Subsystem of humanGEM (SysBioChalmers/EnzymeConstrained_humanModels), a genome-scale metabolic model of Homo sapiens. It holds 86 reactions and 140 genes.

1. NADP-Retinol Dehydrogenase, EC 1.1.1.300
   NADP+ + retinol → H+ + NADPH + retinal  (endoplasmic reticulum)
   Genes: RDH11 or DHRS9 or RDH8 or RDH10 or RDH12 or DHRS3

2. Retinal:NAD+ Oxidoreductase, EC 1.2.1.36
   H2O + NAD+ + retinal → 2 H+ + NADH + retinoate  (endoplasmic reticulum)
   Genes: ALDH1A2 or ALDH1A1

3. HMR_6658, EC 1.14.14.1
   H+ + NADPH + O2 + retinoate → 18-hydroxy-all-trans-retinoate + H2O + NADP+  (endoplasmic reticulum)
   Genes: CYP3A43 or CYP2D6 or CYP3A5 or CYP2C18 or CYP2E1 or CYP2J2 or CYP19A1 or CYP1B1 or CYP2C9 or CYP2C8 or CYP1A1 or CYP1A2 or CYP4B1 or CYP2U1 or CYP3A4 or CYP3A7 or CYP2C19 or CYP2S1 or CYP4F11 or CYP4Z1 or CYP4F12 or CYP4X1 or CYP4F8 or CYP2B6 or CYP2F1 or CYP2A13 or CYP2A7 or CYP2A6
   Evidence: PMID 12091498, 10823918

4. HMR_6660
   9-cis-retinoate ⇌ retinoate  (endoplasmic reticulum)
   Evidence: PMID 9647871

5. HMR_6662
   13-cis-retinoate ⇌ retinoate  (endoplasmic reticulum)
   Evidence: PMID 9647871

6. HMR_6674, EC 1.2.1.36
   13-cis-retinal + H2O + NAD+ ⇌ 2 H+ + NADH + retinoate  (endoplasmic reticulum)
   Genes: ALDH1A2 or ALDH1A1
   Evidence: PMID 10559215

7. HMR_6701, EC 1.14.-.-
   H+ + NADPH + O2 + retinoate → 4-hydroxy-all-trans-retinoate + H2O + NADP+  (endoplasmic reticulum)
   Genes: CYP26A1

8. HMR_6703, EC 1.14.-.-
   4-hydroxy-all-trans-retinoate + NADPH + O2 → 4-oxo-all-trans-retinoate + H+ + H2O + NADP+  (endoplasmic reticulum)
   Genes: CYP26B1

9. HMR_6705, EC 2.4.1.17
   4-hydroxy-all-trans-retinoate + UDP-glucuronate → H+ + rac-4-hydroxy-4-O-(beta-D-glucuronide)-all-trans-retinoate + UDP  (endoplasmic reticulum)
   Genes: UGT2B10 or UGT2A3 or UGT2B28 or UGT3A1 or UGT2B4 or UGT1A6 or UGT3A2 or UGT2B7 or UGT2A1 or UGT2B15 or UGT2B17 or UGT2B11 or UGT1A5 or UGT1A9 or UGT1A1 or ENSG00000242366 or UGT1A10 or UGT1A3 or UGT1A7 or UGT1A4 or ENSG00000275190 or ENSG00000277132 or ENSG00000278216

10. HMR_8713, EC 2.4.1.17
   retinoate + UDP-glucuronate → retinoyl-glucuronide + UDP  (endoplasmic reticulum)
   Genes: UGT1A1 or ENSG00000242366 or UGT1A10

11. HMR_6649, EC 1.14.14.1
   H+ + NADPH + O2 + retinal → 4-OH-retinal + H2O + NADP+  (endoplasmic reticulum)
   Genes: CYP1A2
   Evidence: PMID 9647871

12. HMR_6650
   retinal → 9-cis-retinal  (endoplasmic reticulum)
   Genes: RBP2 or RBP1
   Evidence: PMID 9647871

13. HMR_6652, EC 1.2.1.36
   9-cis-retinal + H2O + NAD+ ⇌ 9-cis-retinoate + 2 H+ + NADH  (endoplasmic reticulum)
   Genes: ALDH1A2 or ALDH1A1
   Evidence: PMID 11007799, 11279029, 10559215

14. HMR_6665, EC 1.14.-.-
   9-cis-retinoate + NADPH + O2 → 4-oxo-9-cis-retinoate + H+ + H2O + NADP+  (endoplasmic reticulum)
   Genes: CYP26B1
   Evidence: PMID 12091498, 10823918

15. HMR_6669, EC 2.4.1.17
   4-oxo-9-cis-retinoate + UDP-glucuronate → 4-oxo-9-cis-retinoyl-beta-glucuronide + UDP  (endoplasmic reticulum)
   Genes: UGT2B10 or UGT2A3 or UGT2B28 or UGT3A1 or UGT2B4 or UGT1A6 or UGT3A2 or UGT2B7 or UGT2A1 or UGT2B15 or UGT2B17 or UGT2B11 or UGT1A5 or UGT1A9 or UGT1A1 or ENSG00000242366 or UGT1A10 or UGT1A3 or UGT1A7 or UGT1A4
   Evidence: PMID 8295481

16. HMR_6667, EC 2.4.1.17
   9-cis-retinoate + UDP-glucuronate → 9-cis-retinoyl-beta-D-glucuronide + UDP  (endoplasmic reticulum)
   Genes: UGT2B10 or UGT2A3 or UGT2B28 or UGT3A1 or UGT2B4 or UGT1A6 or UGT3A2 or UGT2B7 or UGT2A1 or UGT2B15 or UGT2B17 or UGT2B11 or UGT1A5 or UGT1A9 or UGT1A1 or ENSG00000242366 or UGT1A10 or UGT1A3 or UGT1A7 or UGT1A4
   Evidence: PMID 8295481

17. HMR_6654, EC 1.14.14.1
   9-cis-retinal + H+ + NADPH + O2 → 4-OH-9-cis-retinal + H2O + NADP+  (endoplasmic reticulum)
   Genes: CYP1A2
   Evidence: PMID 9647871

18. HMR_6656, EC 1.14.14.1
   4-OH-9-cis-retinal + NADPH + O2 → 4-oxo-9-cis-retinal + H+ + H2O + NADP+  (endoplasmic reticulum)
   Genes: CYP1A2

19. HMR_6673
   13-cis-retinal ⇌ retinal  (endoplasmic reticulum)
   Evidence: PMID 9647871

20. Alcohol Dehydrogenase, EC 1.1.1.1, 1.1.1.105
   NAD+ + retinol → H+ + NADH + retinal  (endoplasmic reticulum)
   Genes: HSD17B6 or RDH5 or ADHFE1 or SDR16C5 or ADH6 or ADH1A or ADH7 or ADH1B or ADH5 or ADH4 or ADH1C

21. HMR_6642, EC 1.14.-.-
   H+ + NADPH + O2 + retinol → 4-hydroxyvitamin A1 + H2O + NADP+  (endoplasmic reticulum)
   Genes: CYP26B1
   Evidence: PMID 9581846

22. HMR_6644, EC 1.1.1.105
   9-cis-retinal + H+ + NADH ⇌ 9-cis-retinol + NAD+  (cytosol)
   Genes: HSD17B6 or RDH5 or RDH16 or RLBP1 or DHRS4 or SDR16C5 or DHRS4L2 or RBP3 or ENSG00000284807

23. HMR_6653, EC 1.14.14.1
   9-cis-retinal + H+ + NADPH + O2 → 4-OH-9-cis-retinal + H2O + NADP+  (cytosol)
   Genes: CYP1A2
   Evidence: PMID 9647871

24. HMR_6655, EC 1.14.14.1
   4-OH-9-cis-retinal + NADPH + O2 → 4-oxo-9-cis-retinal + H+ + H2O + NADP+  (cytosol)
   Genes: CYP1A2

25. HMR_6663, EC 5.-.-.-
   9,13-cis-retinoate ⇌ 9-cis-retinoate  (cytosol)
   Evidence: PMID 9380738

26. HMR_6659
   9-cis-retinoate ⇌ retinoate  (cytosol)
   Evidence: PMID 9647871

27. HMR_6657, EC 1.14.14.1
   H+ + NADPH + O2 + retinoate → 18-hydroxy-all-trans-retinoate + H2O + NADP+  (cytosol)
   Genes: CYP3A43 or CYP2D6 or CYP3A5 or CYP2C18 or CYP2E1 or CYP2J2 or CYP19A1 or CYP1B1 or CYP2C9 or CYP2C8 or CYP1A1 or CYP1A2 or CYP4B1 or CYP2U1 or CYP3A4 or CYP3A7 or CYP2C19 or CYP2S1 or CYP4F11 or CYP4Z1 or CYP4F12 or CYP4X1 or CYP4F8 or CYP2B6 or CYP2F1 or CYP2A13 or CYP2A7 or CYP2A6
   Evidence: PMID 12091498, 10823918

28. HMR_6661
   13-cis-retinoate ⇌ retinoate  (cytosol)
   Genes: GSTM1
   Evidence: PMID 9647871

29. HMR_6700, EC 1.14.-.-
   H+ + NADPH + O2 + retinoate → 4-hydroxy-all-trans-retinoate + H2O + NADP+  (cytosol)
   Genes: CYP26A1

30. HMR_6702, EC 1.14.-.-
   4-hydroxy-all-trans-retinoate + NADPH + O2 → 4-oxo-all-trans-retinoate + H+ + H2O + NADP+  (cytosol)
   Genes: CYP26B1

31. HMR_6704, EC 2.4.1.17
   4-hydroxy-all-trans-retinoate + UDP-glucuronate → H+ + rac-4-hydroxy-4-O-(beta-D-glucuronide)-all-trans-retinoate + UDP  (cytosol)
   Genes: UGT2B10 or UGT2A3 or UGT2B28 or UGT3A1 or UGT2B4 or UGT1A6 or UGT3A2 or UGT2B7 or UGT2A1 or UGT2B15 or UGT2B17 or UGT2B11 or UGT1A5 or UGT1A9 or UGT1A1 or ENSG00000242366 or UGT1A10 or UGT1A3 or UGT1A7 or UGT1A4 or ENSG00000275190 or ENSG00000277132 or ENSG00000278216

32. HMR_8698
   2 H+ + NADPH + retinoate ⇌ H2O + NADP+ + retinal  (cytosol)

33. HMR_6646, EC 1.2.1.36
   H2O + NAD+ + retinal → 2 H+ + NADH + retinoate  (cytosol)
   Genes: ALDH1A2 or ALDH1A1

34. HMR_8700
   H+ + NADPH + O2 + retinoate → 4-hydroxyretinoic acid + H2O + NADP+  (cytosol)
   Genes: CYP2J2 or CYP2C9 or CYP2C8

35. HMR_8703
   O2 + 2 retinoate → 2 4-oxo-13-cis-retinoate  (cytosol)

36. HMR_8704
   13-cis-oxo-retinoate ⇌ 4-oxo-13-cis-retinoate  (cytosol)

37. HMR_8712
   ATP + CoA + retinoate → AMP + PPi + retinoyl-CoA  (cytosol)

38. HMR_6648, EC 1.14.14.1
   H+ + NADPH + O2 + retinal → 4-OH-retinal + H2O + NADP+  (cytosol)
   Genes: CYP1A2
   Evidence: PMID 9647871

39. HMR_6651
   retinal → 11-cis-retinal  (cytosol)
   Genes: RBP2 or RBP1

40. HMR_6638, EC 1.1.1.105
   11-cis-retinal + H+ + NADH ⇌ 11-cis-retinol + NAD+  (cytosol)
   Genes: HSD17B6 or RDH5 or RDH16 or RLBP1 or DHRS4 or SDR16C5 or DHRS4L2 or RBP3 or ENSG00000284807

41. HMR_6639, EC 2.3.1.135, 2.3.1.75
   11-cis-retinol + PC-LD pool → 11-cis-retinyl-palmitate + 1-lysolecithin pool  (cytosol)
   Genes: DGAT2 or RBP2 or RBP1 or LRAT or AWAT2 or DGAT1 or AWAT1 or ENSG00000285482

42. HMR_6671, EC 2.3.1.75, 2.3.1.76, 2.3.1.135
   11-cis-retinol + palmitoyl-CoA ⇌ 11-cis-retinyl-palmitate + CoA  (cytosol)
   Genes: DGAT2 or LRAT or AWAT2 or DGAT1 or AWAT1 or ENSG00000285482

43. HMR_8709, EC 1.1.1.105
   11-cis-retinal + H+ + NADPH ⇌ 11-cis-retinol + NADP+  (cytosol)
   Genes: HSD17B6 or RDH5 or RDH16 or RLBP1 or DHRS4 or SDR16C5 or DHRS4L2 or RBP3 or ENSG00000284807

44. HMR_8711
   11-cis-retinol ⇌ retinol  (cytosol)

45. HMR_6630, EC 1.1.1.300
   NADP+ + retinol → H+ + NADPH + retinal  (cytosol)
   Genes: RDH11 or DHRS9 or RDH8 or RDH10 or RDH12 or DHRS3

46. HMR 6672
   13-cis-retinal ⇌ retinal  (cytosol)
   Evidence: PMID 9647871

47. HMR_6690
   APE + H+ + H2O ⇌ PE-LD pool + retinal  (cytosol)

48. HMR_6691
   A2PE-H2 + H2O ⇌ APE + H+ + retinal  (cytosol)

49. HMR_8702
   9-cis-retinal ⇌ retinal  (cytosol)

50. HMR_6631, EC 1.1.1.1, 1.1.1.105
   NAD+ + retinol → H+ + NADH + retinal  (cytosol)
   Genes: HSD17B6 or RDH5 or ADHFE1 or SDR16C5 or ADH6 or ADH1A or ADH7 or ADH1B or ADH5 or ADH4 or ADH1C

51. HMR_6634, EC 1.14.-.-
   NADPH + O2 + retinol → 4-oxoretinol + H+ + H2O + NADP+  (cytosol)
   Genes: CYP26A1

52. HMR_6635, EC 2.3.1.135, 2.3.1.75
   PC-LD pool + retinol → 1-lysolecithin pool + retinyl-ester  (cytosol)
   Genes: DGAT2 or RBP2 or RBP1 or LRAT or AWAT2 or DGAT1 or AWAT1 or ENSG00000285482

53. HMR_6636, EC 3.1.1.1, 3.1.1.3
   H2O + retinyl-ester → fatty acid-retinol pool + retinol  (cytosol)
   Genes: PNPLA4 or LIPE or PNPLA3 or LIPG or AADAC or DAGLA or RBP4 or CES5A or DAGLB or LIPC or CEL or CES3 or CES2 or PNLIP or PNPLA2 or LIPF or PNLIPRP1 or CES1 or PNLIPRP3 or ENSG00000261972 or ENSG00000262243 or PNLIPRP2

54. HMR_6640, EC 4.2.1.-
   retinol → anhydroretinol + H2O  (cytosol)
   Genes: RPP14 or SCARF2
   Evidence: PMID 9581846

55. HMR_6641, EC 1.14.-.-
   H+ + NADPH + O2 + retinol → 4-hydroxyvitamin A1 + H2O + NADP+  (cytosol)
   Genes: CYP26B1
   Evidence: PMID 9581846

56. HMR_6643
   retinol → 9-cis-retinol  (cytosol)
   Genes: RBP2 or RBP1

57. HMR_6645
   retinol → 13-cis-retinol  (cytosol)
   Genes: RBP2 or RBP1

58. HMR_8710, EC 1.1.1.315
   13-cis-retinal + H+ + NADH ⇌ 13-cis-retinol + NAD+  (cytosol)
   Genes: RDH5

59. HMR_6637, EC 3.1.1.64
   H2O + retinyl-ester → 11-cis-retinol + fatty acid-retinol pool  (cytosol)
   Genes: RPE65

60. HMR_6664, EC 1.14.-.-
   9-cis-retinoate + NADPH + O2 → 4-oxo-9-cis-retinoate + H+ + H2O + NADP+  (cytosol)
   Genes: CYP26B1
   Evidence: PMID 12091498, 10823918

61. HMR_6668, EC 2.4.1.17
   4-oxo-9-cis-retinoate + UDP-glucuronate ⇌ 4-oxo-9-cis-retinoyl-beta-glucuronide + UDP  (cytosol)
   Genes: UGT2B10 or UGT2A3 or UGT2B28 or UGT3A1 or UGT2B4 or UGT1A6 or UGT3A2 or UGT2B7 or UGT2A1 or UGT2B15 or UGT2B17 or UGT2B11 or UGT1A5 or UGT1A9 or UGT1A1 or ENSG00000242366 or UGT1A10 or UGT1A3 or UGT1A7 or UGT1A4
   Evidence: PMID 8295481

62. HMR_6670, EC 1.1.1.-
   4-oxo-9-cis-retinoate + H+ + NADPH ⇌ 9-cis-4-oxo-13,14-dihydro-retinoate + NADP+  (cytosol)
   Genes: HSD17B14 or HSD3B7 or DHRS2 or HTATIP2 or ENSG00000112474 or RDH10 or MDH1B or RDH12 or CBR4 or CTBP1 or RDH13 or BDH2 or HSD11B1L or SDR9C7 or SDR16C5 or HSD11B2 or SDR42E2 or SDR42E1 or WWOX or AKR1C1 or ADH5 or AKR1B10 or HSD17B11 or AKR1C4 or HSD17B8 or ENSG00000225312 or AKR1B15 or ENSG00000228357 or ENSG00000228712 or ENSG00000232357 or RDH14
   Evidence: PMID 12117568

63. HMR_6666, EC 2.4.1.17
   9-cis-retinoate + UDP-glucuronate → 9-cis-retinoyl-beta-D-glucuronide + UDP  (cytosol)
   Genes: UGT2B10 or UGT2A3 or UGT2B28 or UGT3A1 or UGT2B4 or UGT1A6 or UGT3A2 or UGT2B7 or UGT2A1 or UGT2B15 or UGT2B17 or UGT2B11 or UGT1A5 or UGT1A9 or UGT1A1 or ENSG00000242366 or UGT1A10 or UGT1A3 or UGT1A7 or UGT1A4
   Evidence: PMID 8295481

64. HMR_6675, EC 1.2.1.36
   13-cis-retinal + H2O + NAD+ ⇌ 13-cis-retinoate + 2 H+ + NADH  (cytosol)
   Genes: ALDH1A2 or ALDH1A1
   Evidence: PMID 10559215, 11007799

65. HMR_6679, EC 2.4.1.17
   13-cis-retinoate + UDP-glucuronate → 13-cis-retinoyl-glucuronide + UDP  (cytosol)
   Genes: UGT2B10 or UGT2A3 or UGT2B28 or UGT3A1 or UGT2B4 or UGT1A6 or UGT3A2 or UGT2B7 or UGT2A1 or UGT2B15 or UGT2B17 or UGT2B11 or UGT1A5 or UGT1A9 or UGT1A1 or ENSG00000242366 or UGT1A10 or UGT1A3 or UGT1A7 or UGT1A4
   Evidence: PMID 10702251

66. HMR_6681, EC 1.14.-.-
   13-cis-retinoate + H+ + NADPH + O2 → 4-oxo-13-cis-retinoate + H2O + NADP+  (cytosol)
   Genes: CYP26B1
   Evidence: PMID 12091498, 10823918

67. HMR_6683, EC 1.14.-.-
   13-cis-retinoate + H+ + NADPH + O2 → 5,6-epoxy-13-cis-retinoate + H2O + NADP+  (cytosol)
   Genes: CYP26B1
   Evidence: PMID 11221542

68. HMR_6685, EC 2.4.1.17
   5,6-epoxy-13-cis-retinoate + UDP-glucuronate → rac-5,6-epoxy-retinoyl-beta-D-glucuronide + UDP  (cytosol)
   Genes: UGT2B10 or UGT2A3 or UGT2B28 or UGT3A1 or UGT2B4 or UGT1A6 or UGT3A2 or UGT2B7 or UGT2A1 or UGT2B15 or UGT2B17 or UGT2B11 or UGT1A5 or UGT1A9 or UGT1A1 or ENSG00000242366 or UGT1A10 or UGT1A3 or UGT1A7 or UGT1A4
   Evidence: PMID 10702251

69. HMR_6687, EC 1.14.-.-
   13-cis-retinoate + H+ + NADPH + O2 → 5,8-epoxy-13-cis-retinoate + H2O + NADP+  (cytosol)
   Genes: CYP26B1
   Evidence: PMID 11221542

70. HMR_8699
   13-cis-retinal + H2O + NADP+ ⇌ 13-cis-retinoate + 2 H+ + NADPH  (cytosol)

71. HMR_8706
   2 13-cis-retinoate + O2 → 2 13-cis-oxo-retinoate  (cytosol)

72. HMR_6676, EC 1.2.1.36
   13-cis-retinal + H2O + NAD+ ⇌ 13-cis-retinoate + 2 H+ + NADH  (endoplasmic reticulum)
   Genes: ALDH1A2 or ALDH1A1
   Evidence: PMID 10559215, 11007799

73. HMR_6680, EC 2.4.1.17
   13-cis-retinoate + UDP-glucuronate → 13-cis-retinoyl-beta-D-glucuronide + UDP  (endoplasmic reticulum)
   Genes: UGT2B10 or UGT2A3 or UGT2B28 or UGT3A1 or UGT2B4 or UGT1A6 or UGT3A2 or UGT2B7 or UGT2A1 or UGT2B15 or UGT2B17 or UGT2B11 or UGT1A5 or UGT1A9 or UGT1A1 or ENSG00000242366 or UGT1A10 or UGT1A3 or UGT1A7 or UGT1A4
   Evidence: PMID 10702251

74. HMR_6682, EC 1.14.-.-
   13-cis-retinoate + H+ + NADPH + O2 → 4-oxo-13-cis-retinoate + H2O + NADP+  (endoplasmic reticulum)
   Genes: CYP26B1
   Evidence: PMID 12091498, 10823918

75. HMR_6684, EC 1.14.-.-
   13-cis-retinoate + H+ + NADPH + O2 → 5,6-epoxy-13-cis-retinoate + H2O + NADP+  (endoplasmic reticulum)
   Genes: CYP26B1
   Evidence: PMID 11221542

76. HMR_6686, EC 2.4.1.17
   5,6-epoxy-13-cis-retinoate + UDP-glucuronate → rac-5,6-epoxy-retinoyl-beta-D-glucuronide + UDP  (endoplasmic reticulum)
   Genes: UGT2B10 or UGT2A3 or UGT2B28 or UGT3A1 or UGT2B4 or UGT1A6 or UGT3A2 or UGT2B7 or UGT2A1 or UGT2B15 or UGT2B17 or UGT2B11 or UGT1A5 or UGT1A9 or UGT1A1 or ENSG00000242366 or UGT1A10 or UGT1A3 or UGT1A7 or UGT1A4 or ENSG00000275190 or ENSG00000277132 or ENSG00000278216
   Evidence: PMID 10702251

77. HMR_8717, EC 2.4.1.17
   13-cis-retinoate + UDP-glucuronate → 13-cis-retinoyl-glucuronide + UDP  (endoplasmic reticulum)
   Genes: UGT1A1 or ENSG00000242366 or UGT1A10

78. HMR_6677, EC 1.14.-.-
   13-cis-retinal + H+ + NADPH + O2 → 4-OH-13-cis-retinal + H2O + NADP+  (cytosol)
   Genes: CYP26A1
   Evidence: PMID 9647871

79. HMR_6678, EC 1.14.-.-
   13-cis-retinal + H+ + NADPH + O2 → 4-OH-13-cis-retinal + H2O + NADP+  (endoplasmic reticulum)
   Genes: CYP26A1
   Evidence: PMID 9647871

80. HMR_6692
   A2PE-H2 + FAD ⇌ A2PE + FADH2  (cytosol)

81. HMR_6693
   A2PE + H2O ⇌ N-retinylidene-N-retinylethanolamine + phosphatidate-LD-PE pool  (cytosol)

82. HMR_6694
   N-retinylidene-N-retinylethanolamine ⇌ iso-A2E(13-cis)  (cytosol)
   Evidence: PMID 10852960, 11756445

83. HMR_6695
   N-retinylidene-N-retinylethanolamine ⇌ iso-A2E(11-cis)  (cytosol)
   Evidence: PMID 11756445, 10852960

84. HMR_6697
   N-retinylidene-N-retinylethanolamine ⇌ iso-A2E(9-cis)  (cytosol)
   Evidence: PMID 10852960, 11756445

85. HMR_6699
   N-retinylidene-N-retinylethanolamine ⇌ iso-A2E(9,13-di-cis)  (cytosol)
   Evidence: PMID 11756445, 10852960

86. HMR_8697, EC 3.1.6.14
   beta-carotene + O2 → 2 retinal  (cytosol)
   Genes: BCO1